One subsystem of Path2Models BMID000000142244, a genome-scale metabolic model of Bacillus amyloliquefaciens subsp. plantarum UCMB5036: 1 reaction and 1 gene.
The model assigns no subsystems; reactions are grouped by the KEGG pathway of their KEGG reaction, so a group may be only a fragment of its pathway. Arrows are two-way because the pipeline did not curate directions.

- H(+) + NADH(2-) + 3-oxoadipyl-CoA(5-) <-> 3-hydroxyadipyl-CoA + NAD(+) in the intracellular. (S)-3-hydroxyacyl-CoA:NAD+ oxidoreductase (EC 1.1.1.157, 1.1.1.35), encoded by BAM5036_2167.

Subsystem: Caprolactam degradation